Benzoxazinoid biosynthesis in Mycobacterium tuberculosis (strain ATCC 25177 / H37Ra)
Subsystem of Path2Models BMID000000140923, a genome-scale metabolic model of Mycobacterium tuberculosis (strain ATCC 25177 / H37Ra). It holds 1 reaction and 3 genes.
The model assigns no subsystems; reactions are grouped by the KEGG pathway of their KEGG reaction, so a group may be only a fragment of its pathway. Arrows are two-way because the pipeline did not curate directions.

reaction | equation | compartment | EC | gene rule | PMID
(1S,2R)-1-C-(indol-3-yl)glycerol 3-phosphate D-glyceraldehyde-3-phosphate-lyase | indole + D-glyceraldehyde 3-phosphate <=> (1S,2R)-1-C-(indol-3-yl)glycerol 3-phosphate(2-) | intracellular | 4.1.2.8, 4.2.1.20 | MRA_1623 or MetaCyc_GJ8N_1672_MONOMER or MetaCyc_GJ8N_1673_MONOMER | -